One subsystem of SRR9275126.asm1 (Gibbons-Lab/2021_microbiome_course_data), a genome-scale metabolic model of an organism or community that the file does not name: 44 reactions and 33 genes.
The model file names no subsystems; reactions are grouped by the subsystem or pathway that their identifiers have in BiGG, VMH, KEGG or MetaCyc, so a group may be only a fragment of its pathway.

- (R)-3-Hydroxyoctanoyl-[acyl-carrier protein] → H2O + Trans-Oct-2-enoyl-[acyl-carrier protein] in the cytosol. 3-hydroxyacyl-[acyl-carrier-protein] dehydratase (n-C8:0) (EC 2.3.1.-, 2.3.1.85, 2.3.1.86, 4.2.1.58, 4.2.1.59, 4.2.1.61), encoded by k141_122_251.
- H+ + Nicotinamide adenine dinucleotide - reduced + Trans-Oct-2-enoyl-[acyl-carrier protein] → Nicotinamide adenine dinucleotide + Octanoyl-ACP (n-C8:0ACP) in the cytosol. Enoyl-[acyl-carrier-protein] reductase (NADH) (n-C8:0) (EC 2.3.1.-), encoded by k141_27_26.
- H2O + Octanoyl-ACP (n-C8:0ACP) → Acyl carrier protein + H+ + Octanoate (n-C8:0) in the cytosol. Fatty-acyl-ACP hydrolase (EC 3.1.2.21), no gene assigned.
- Acyl carrier protein + ATP + Tetradecenoate (n-C14:1) → AMP + Diphosphate + Cis-tetradec-7-enoyl-[acyl-carrier protein] (n-C14:1) in the cytosol. Acyl-[acyl-carrier-protein] synthetase  (n-C14:1) (EC 6.2.1.20), encoded by k141_111_347 or k141_66_74 or (k141_111_347 and k141_26_77).
- Acyl carrier protein + ATP + Hexadecenoate (n-C16:1) → AMP + Cis-hexadec-9-enoyl-[acyl-carrier protein] (n-C16:1) + Diphosphate in the cytosol. Acyl-[acyl-carrier-protein] synthetase  (n-C16:1), encoded by k141_111_347 or k141_66_74 or (k141_111_347 and k141_26_77).
- Acyl carrier protein + ATP + Dodecanoate (n-C12:0) → AMP + Dodecanoyl-ACP (n-C12:0ACP) + Diphosphate in the cytosol. Acyl-[acyl-carrier-protein] synthetase  (n-C12:0) (EC 6.2.1.), encoded by k141_111_347 or k141_66_74 or (k141_111_347 and k141_26_77).
- Acyl carrier protein + ATP + Octanoate (n-C8:0) → AMP + Octanoyl-ACP (n-C8:0ACP) + Diphosphate in the cytosol. Acyl-[acyl-carrier-protein] synthetase  (n-C8:0) (EC 6.2.1.), encoded by k141_111_347 or k141_66_74 or (k141_111_347 and k141_26_77).
- 2 D-Alanine + ATP ⇌ ADP + D-Alanyl-D-alanine + H+ + Phosphate in the cytosol. D-alanine-D-alanine ligase (reversible) (EC 6.3.2.4), encoded by k141_18_50 or k141_54_89.
- D-Alanyl-D-alanine + ATP + UDP-N-acetylmuramoyl-L-alanyl-D-gamma-glutamyl-meso-2,6-diaminopimelate → ADP + H+ + Phosphate + UDP-N-acetylmuramoyl-L-alanyl-D-glutamyl-meso-2,6-diaminopimeloyl-D-alanyl-D-alanine in the cytosol. UDP-N-acetylmuramoyl-L-alanyl-D-glutamyl-meso-2,6-diaminopimeloyl-D-alanyl-D-alanine synthetase (EC 6.3.2.10), encoded by k141_111_58.
- Undecaprenyl phosphate + UDP-N-acetylmuramoyl-L-alanyl-D-glutamyl-meso-2,6-diaminopimeloyl-D-alanyl-D-alanine → Undecaprenyl-diphospho-N-acetylmuramoyl-L-alanyl-D-glutamyl-meso-2,6-diaminopimeloyl-D-alanyl-D-alanine + UMP in the cytosol. Phospho-N-acetylmuramoyl-pentapeptide-transferase (meso-2,6-diaminopimelate) (EC 2.7.8.13), encoded by k141_111_262.
- UDP-N-acetyl-D-glucosamine + Undecaprenyl-diphospho-N-acetylmuramoyl-L-alanyl-D-glutamyl-meso-2,6-diaminopimeloyl-D-alanyl-D-alanine → H+ + Undecaprenyl-diphospho-N-acetylmuramoyl-(N-acetylglucosamine)-L-ala-D-glu-meso-2,6-diaminopimeloyl-D-ala-D-ala + UDP in the cytosol. UDP-N-acetylglucosamine-N-acetylmuramyl-(pentapeptide)pyrophosphoryl-undecaprenol N-acetylglucosamine transferase (EC 2.4.1.227), encoded by k141_111_266.
- ATP [cytosol] + Coenzyme A [cytosol] + Decanoate (n-C10:0) [periplasm] + H+ [periplasm] → AMP [cytosol] + Decanoyl-CoA (n-C10:0CoA) [cytosol] + H+ [cytosol] + Diphosphate [cytosol]. Fatty-acid-CoA ligase (decanoate transport via vectoral Co-A coupling), encoded by k141_118_18 or k141_26_77 or k141_37_16 or k141_54_42 or k141_66_74.
- Decanoyl-CoA (n-C10:0CoA) + H2O → Coenzyme A + Decanoate (n-C10:0) + H+ in the cytosol. Fatty-acid-CoA thioesterase (decanoate) (EC 3.1.2.2), no gene assigned.
- ATP [cytosol] + Coenzyme A [cytosol] + Dodecanoate (n-C12:0) [periplasm] + H+ [periplasm] → AMP [cytosol] + Dodecanoyl-CoA (n-C12:0CoA) [cytosol] + H+ [cytosol] + Diphosphate [cytosol]. Fatty-acid-CoA ligase (dodecanoate transport via vectoral Co-A coupling), encoded by k141_118_18 or k141_26_77 or k141_37_16 or k141_54_42 or k141_66_74.
- Dodecanoyl-CoA (n-C12:0CoA) + H2O → Coenzyme A + Dodecanoate (n-C12:0) + H+ in the cytosol. Fatty-acid-CoA thioesterase (dodecanoate) (EC 3.1.2.2), no gene assigned.
- ATP [cytosol] + Coenzyme A [cytosol] + H+ [periplasm] + Tetradecanoate (n-C14:0) [periplasm] → AMP [cytosol] + H+ [cytosol] + Diphosphate [cytosol] + Tetradecanoyl-CoA (n-C14:0CoA) [cytosol]. Fatty-acid-CoA ligase (tetradecanoate transport via vectoral Co-A coupling), encoded by k141_118_18 or k141_26_77 or k141_37_16 or k141_54_42 or k141_66_74.
- H2O + Tetradecanoyl-CoA (n-C14:0CoA) → Coenzyme A + H+ + Tetradecanoate (n-C14:0) in the cytosol. Fatty-acid-CoA thioesterase (tetradecanoate) (EC 3.1.2.2), no gene assigned.
- ATP [cytosol] + Coenzyme A [cytosol] + H+ [periplasm] + Tetradecenoate (n-C14:1) [periplasm] → AMP [cytosol] + H+ [cytosol] + Diphosphate [cytosol] + Tetradecenoyl-CoA (n-C14:1CoA) [cytosol]. Fatty-acid-CoA ligase (tetradecenoate transport via vectoral Co-A coupling), encoded by k141_118_18 or k141_26_77 or k141_37_16 or k141_54_42 or k141_66_74.
- H2O + Tetradecenoyl-CoA (n-C14:1CoA) → Coenzyme A + H+ + Tetradecenoate (n-C14:1) in the cytosol. Fatty-acid-CoA thioesterase (tetradecenoate), no gene assigned.
- ATP [cytosol] + Coenzyme A [cytosol] + H+ [periplasm] + Hexadecanoate (n-C16:0) [periplasm] → AMP [cytosol] + H+ [cytosol] + Palmitoyl-CoA (n-C16:0CoA) [cytosol] + Diphosphate [cytosol]. Fatty-acid-CoA ligase (hexadecanoate transport via vectoral Co-A coupling), encoded by k141_118_18 or k141_26_77 or k141_37_16 or k141_54_42 or k141_66_74.
- H2O + Palmitoyl-CoA (n-C16:0CoA) → Coenzyme A + H+ + Hexadecanoate (n-C16:0) in the cytosol. Fatty-acid-CoA thioesterase (hexadecanoate) (EC 3.1.2.2, 3.1.2.22), no gene assigned.
- ATP [cytosol] + Coenzyme A [cytosol] + H+ [periplasm] + Hexadecenoate (n-C16:1) [periplasm] → AMP [cytosol] + H+ [cytosol] + Hexadecenoyl-CoA (n-C16:1CoA) [cytosol] + Diphosphate [cytosol]. Fatty-acid-CoA ligase (hexadecenoate transport via vectoral Co-A coupling), encoded by k141_118_18 or k141_26_77 or k141_37_16 or k141_54_42 or k141_66_74.
- H2O + Hexadecenoyl-CoA (n-C16:1CoA) → Coenzyme A + H+ + Hexadecenoate (n-C16:1) in the cytosol. Fatty-acid-CoA thioesterase (hexadecenoate), no gene assigned.
- ATP [cytosol] + Coenzyme A [cytosol] + H+ [periplasm] + Octadecanoate (n-C18:0) [periplasm] → AMP [cytosol] + H+ [cytosol] + Diphosphate [cytosol] + Stearoyl-CoA (n-C18:0CoA) [cytosol]. Fatty-acid-CoA ligase (octadecanoate transport via vectoral Co-A coupling), encoded by k141_118_18 or k141_26_77 or k141_37_16 or k141_54_42 or k141_66_74.
- ATP [cytosol] + Coenzyme A [cytosol] + H+ [periplasm] + Octadecenoate (n-C18:1) [periplasm] → AMP [cytosol] + H+ [cytosol] + Octadecenoyl-CoA (n-C18:1CoA) [cytosol] + Diphosphate [cytosol]. Fatty-acid-CoA ligase (octadecenoate transport via vectoral Co-A coupling), encoded by k141_118_18 or k141_26_77 or k141_37_16 or k141_54_42 or k141_66_74.
- H2O + Octadecenoyl-CoA (n-C18:1CoA) → Coenzyme A + H+ + Octadecenoate (n-C18:1) in the cytosol. Fatty-acid-CoA thioesterase (octadecenoate), no gene assigned.
- ATP [cytosol] + Coenzyme A [cytosol] + H+ [periplasm] + Hexanoate (n-C6:0) [periplasm] → AMP [cytosol] + H+ [cytosol] + Hexanoyl-CoA (n-C6:0CoA) [cytosol] + Diphosphate [cytosol]. Fatty-acid-CoA ligase (hexanoate transport via vectoral Co-A coupling), encoded by k141_118_18 or k141_26_77 or k141_37_16 or k141_54_42 or k141_66_74.
- H2O + Hexanoyl-CoA (n-C6:0CoA) → Coenzyme A + H+ + Hexanoate (n-C6:0) in the cytosol. Fatty-acid-CoA thioesterase (hexanoate), no gene assigned.
- ATP [cytosol] + Coenzyme A [cytosol] + H+ [periplasm] + Octanoate (n-C8:0) [periplasm] → AMP [cytosol] + H+ [cytosol] + Octanoyl-CoA (n-C8:0CoA) [cytosol] + Diphosphate [cytosol]. Fatty-acid-CoA ligase (octanoate transport via vectoral Co-A coupling), encoded by k141_118_18 or k141_26_77 or k141_37_16 or k141_54_42 or k141_66_74.
- Acetyl-CoA + D-Glucosamine 1-phosphate → N-Acetyl-D-glucosamine 1-phosphate + Coenzyme A + H+ in the cytosol. Glucosamine-1-phosphate N-acetyltransferase (EC 2.3.1.157, 2.3.1.4), encoded by k141_124_74 or k141_18_62 or k141_26_53 or k141_56_13.
- N-Acetyl-D-glucosamine 1-phosphate + H+ + UTP → Diphosphate + UDP-N-acetyl-D-glucosamine in the cytosol. UDP-N-acetylglucosamine diphosphorylase (EC 2.7.7.23), encoded by k141_124_74 or k141_18_62 or k141_26_53 or k141_56_13.
- Phosphoenolpyruvate + UDP-N-acetyl-D-glucosamine → Phosphate + UDP-N-acetyl-3-O-(1-carboxyvinyl)-D-glucosamine in the cytosol. UDP-N-acetylglucosamine 1-carboxyvinyltransferase (EC 2.5.1.7), encoded by k141_92_136.
- H+ + Nicotinamide adenine dinucleotide phosphate - reduced + UDP-N-acetyl-3-O-(1-carboxyvinyl)-D-glucosamine → Nicotinamide adenine dinucleotide phosphate + UDP-N-acetylmuramate in the cytosol. UDP-N-acetylenolpyruvoylglucosamine reductase (EC 1.3.1.98), encoded by k141_80_12.
- L-Alanine + ATP + UDP-N-acetylmuramate → ADP + H+ + Phosphate + UDP-N-acetylmuramoyl-L-alanine in the cytosol. UDP-N-acetylmuramoyl-L-alanine synthetase (EC 6.3.2.8), encoded by k141_111_264 or k141_111_267.
- ATP + D-Glutamate + UDP-N-acetylmuramoyl-L-alanine → ADP + H+ + Phosphate + UDP-N-acetylmuramoyl-L-alanyl-D-glutamate in the cytosol. UDP-N-acetylmuramoyl-L-alanyl-D-glutamate synthetase (EC 6.3.2.9), encoded by k141_111_264.
- Meso-2,6-Diaminoheptanedioate + ATP + UDP-N-acetylmuramoyl-L-alanyl-D-glutamate → ADP + H+ + Phosphate + UDP-N-acetylmuramoyl-L-alanyl-D-gamma-glutamyl-meso-2,6-diaminopimelate in the cytosol. UDP-N-acetylmuramoyl-L-alanyl-D-glutamyl-meso-2,6-diaminopimelate synthetase (EC 6.3.2.13), encoded by k141_111_261.
- D-Glucose 1-phosphate + H+ + UTP → Diphosphate + UDPglucose in the cytosol. UTP-glucose-1-phosphate uridylyltransferase (irreversible) (EC 2.7.7.64, 2.7.7.9), encoded by k141_26_53 or k141_26_70.
- D-Fructose 6-phosphate + L-Glutamine → D-Glucosamine 6-phosphate + L-Glutamate in the cytosol. Glutamine-fructose-6-phosphate transaminase (EC 2.6.1.16), encoded by k141_114_47 or k141_51_156.
- D-Glucosamine 1-phosphate ⇌ D-Glucosamine 6-phosphate in the cytosol. Phosphoglucosamine mutase (EC 5.4.2.10), encoded by k141_27_33 or k141_90_34.
- D-Glutamate ⇌ L-Glutamate in the cytosol. Glutamate racemase (EC 5.1.1.3), encoded by k141_54_80.
- GDP + H+ + D-Mannose 1-phosphate → GDP-D-mannose + Phosphate in the cytosol. Mannose-1-phosphate guanylyltransferase (GDP) (EC 2.7.7.22), encoded by k141_114_43 or k141_26_70 or k141_37_15.
- H2O + 1D-myo-Inositol 1-phosphate → Myo-Inositol + Phosphate in the cytosol. Myo-inositol 1-phosphatase (EC 3.1.3.25), encoded by k141_37_34.
- H2O + Undecaprenyl diphosphate → H+ + Phosphate + Undecaprenyl phosphate in the cytosol. Undecaprenyl-diphosphatase, encoded by k141_111_497 or k141_96_10.
- H2O + Undecaprenyl diphosphate → H+ + Phosphate + Undecaprenyl phosphate in the extracellular space. Undecaprenyl-diphosphatase (periplasm), encoded by k141_111_497.

Genes: k141_122_251, k141_111_347, k141_66_74, k141_26_77, k141_18_50, k141_54_89, k141_27_26, k141_118_18, k141_37_16, k141_54_42, k141_124_74, k141_18_62, k141_26_53, k141_56_13, k141_26_70, k141_114_47, k141_51_156, k141_54_80, k141_114_43, k141_37_15, k141_37_34, k141_111_262, k141_27_33, k141_90_34, k141_111_261, k141_92_136, k141_111_266, k141_111_264, k141_111_267, k141_80_12, k141_111_497, k141_96_10, k141_111_58

Subsystem: Cell Envelope Biosynthesis